Beta-alanine metabolism in Ruminococcaceae nov ERR1022445
Subsystem of AGORA2 Ruminococcaceae nov ERR1022445, a genome-scale metabolic model of Ruminococcaceae nov ERR1022445, version 2.01. It holds 4 reactions and 2 genes.

1. Aminobutyraldehyde Dehydrogenase (ABUTD), EC 1.2.1.-, 1.2.1.19, 1.2.1.3
   4-Aminobutanal + H2O + NAD+ → 4-Aminobutanoate + 2 H+ + NADH  (cytosol)
   Genes: ERR1022445.contigs.RAST.CDS.3974
   Rhea 19108; KEGG R02549; MetaNetX MNXR95191

2. 4-Aminobutyraldehyde:nad[c]+ oxidoreductase (ABUTR), EC 1.2.1.3
   4-Aminobutanal + H2O + NADP+ ⇌ 4-Aminobutanoate + 2 H+ + NADPH  (cytosol)
   Genes: ERR1022445.contigs.RAST.CDS.3974
   MetaNetX MNXR14923

3. Aspartate 1-Decarboxylase (ASP1DC), EC 4.1.1.11, 4.1.1.15
   L-aspartate + H+ → beta-alanine + CO2  (cytosol)
   Genes: ERR1022445.contigs.RAST.CDS.2843
   Rhea 19500; KEGG R00489; MetaNetX MNXR96077

4. Beta-Aminopropion Aldehyde:NAD+ Oxidoreductase (BAMPPALDOX)
   beta-Aminopropion aldehyde + H2O + NAD+ → beta-alanine + 2 H+ + NADH  (cytosol)
   Genes: ERR1022445.contigs.RAST.CDS.3974
   MetaNetX MNXR95891

Genes: ERR1022445.contigs.RAST.CDS.3974, ERR1022445.contigs.RAST.CDS.2843